Pathway: Ribosome - Zymomonas mobilis subsp. mobilis NRRL B-12526
KEGG pathway zmr03010
Organism: Zymomonas mobilis subsp. mobilis NRRL B-12526 (Prokaryotes > Bacteria > Alphaproteobacteria > Zymomonas)
Derived from the reference map by orthology, which does not show that the pathway is active here.
Class: Genetic Information Processing > Translation

[Genes]
rpsA (A254_01376): 30S ribosomal protein S1 [K02945]
rpsB (A254_00175): 30S ribosomal protein S2 [K02967]
rpsC (A254_00748): 30S ribosomal protein S3 [K02982]
rpsD (A254_01756): 30S ribosomal protein S4 [K02986]
rpsE (A254_00737): 30S ribosomal protein S5 [K02988]
rpsF (A254_00110): 30S ribosomal protein S6 [K02990]
rpsG (A254_00758): 30S ribosomal protein S7 [K02992]
rpsH (A254_00740): 30S ribosomal protein S8 [K02994]
rpsI (A254_00425): 30S ribosomal protein S9 [K02996]
rpsJ (A254_00755): 30S ribosomal protein S10 [K02946]
rpsK (A254_00731): 30S ribosomal protein S11 [K02948]
rpsL (A254_00759): 30S ribosomal protein S12 [K02950]
rpsM (A254_00732): 30S ribosomal protein S13 [K02952]
rpsN (A254_00741): 30S ribosomal protein S14 [K02954]
rpsO (A254_00720): 30S ribosomal protein S15 [K02956]
rpsP (A254_00250): 30S ribosomal protein S16 [K02959]
rpsQ (A254_00745): 30S ribosomal protein S17 [K02961]
rpsR (A254_00109): 30S ribosomal protein S18 [K02963]
rpsS (A254_00750): 30S ribosomal protein S19 [K02965]
rpsT (A254_01763): 30S ribosomal protein S20 [K02968]
rpsU (A254_01448): 30S ribosomal protein S21 [K02970]
rplA (A254_00563): 50S ribosomal protein L1 [K02863]
rplB (A254_00751): 50S ribosomal protein L2 [K02886]
rplC (A254_00754): 50S ribosomal protein L3 [K02906]
rplD (A254_00753): 50S ribosomal protein L4 [K02926]
rplE (A254_00742): 50S ribosomal protein L5 [K02931]
rplF (A254_00739): 50S ribosomal protein L6 [K02933]
rplL (A254_00561): 50S ribosomal protein L7/L12 [K02935]
rplI (A254_00108): 50S ribosomal protein L9 [K02939]
rplJ (A254_00562): 50S ribosomal protein L10 [K02864]
rplK (A254_00564): 50S ribosomal protein L11 [K02867]
rplM (A254_00424): 50S ribosomal protein L13 [K02871]
rplN (A254_00744): 50S ribosomal protein L14 [K02874]
rplO (A254_00735): 50S ribosomal protein L15 [K02876]
rplP (A254_00747): 50S ribosomal protein L16 [K02878]
rplQ (A254_00729): 50S ribosomal protein L17 [K02879]
rplR (A254_00738): 50S ribosomal protein L18 [K02881]
rplS (A254_00247): 50S ribosomal protein L19 [K02884]
rplT (A254_01631): 50S ribosomal protein L20 [K02887]
rplU (A254_01026): 50S ribosomal protein L21 [K02888]
rplV (A254_00749): 50S ribosomal protein L22 [K02890]
rplW (A254_00752): 50S ribosomal protein L23 [K02892]
rplX (A254_00743): 50S ribosomal protein L24 [K02895]
rplY (A254_01259): 50S ribosomal protein L25 [K02897]
rpmA (A254_01027): 50S ribosomal protein L27 [K02899]
rpmB (A254_00955): 50S ribosomal protein L28 [K02902]
rpmC (A254_00746): 50S ribosomal protein L29 [K02904]
rpmD (A254_00736): 50S ribosomal protein L30 [K02907]
rpmE (A254_00186): 50S ribosomal protein L31 [K02909]
rpmF (A254_01270): 50S ribosomal protein L32 [K02911]
rpmG (A254_00994): 50S ribosomal protein L33 [K02913]
rpmI (A254_01630): 50S ribosomal protein L35 [K02916]
rpmJ (A254_00089): 50S ribosomal protein L36 [K02919]
A254_01305: 16S ribosomal RNA [K01977]
A254_01574: 16S ribosomal RNA [K01977]
A254_01316: 16S ribosomal RNA [K01977]
A254_01319: 23S ribosomal RNA [K01980]
A254_01308: 23S ribosomal RNA [K01980]
A254_01577: 23S ribosomal RNA [K01980]
A254_01309: 5S ribosomal RNA [K01985]
A254_01578: 5S ribosomal RNA [K01985]
A254_01320: 5S ribosomal RNA [K01985]
